Methane metabolism in Synechococcus sp. (strain WH8102)
Subsystem of Path2Models BMID000000142026, a genome-scale metabolic model of Synechococcus sp. (strain WH8102). It holds 15 reactions and 19 genes.
The model assigns no subsystems; reactions are grouped by the KEGG pathway of their KEGG reaction, so a group may be only a fragment of its pathway. Arrows are two-way because the pipeline did not curate directions.

- D-fructofuranose 1,6-bisphosphate(4-) <-> D-glyceraldehyde 3-phosphate + glycerone phosphate in the intracellular. D-fructose-1,6-bisphosphate D-glyceraldehyde-3-phosphate-lyase (glycerone-phosphate-forming) (EC 4.1.2.13), encoded by SYNW0791.
- H2O + D-fructofuranose 1,6-bisphosphate(4-) <-> beta-D-fructofuranose 6-phosphate(2-) + phosphate in the intracellular. D-Fructose-1,6-bisphosphate 1-phosphohydrolase (EC 3.1.3.11), encoded by SYNW1116.
- H(+) + D-fructofuranose 1,6-bisphosphate(4-) + ADP <-> ATP + beta-D-fructofuranose 6-phosphate(2-) in the intracellular. ATP:D-fructose-6-phosphate 1-phosphotransferase (EC 2.7.1.11), encoded by SYNW1116.
- diphosphate(3-) + AMP + acetyl-CoA(4-) <-> CoA + acetate + ATP in the intracellular. Acetate:CoA ligase (AMP-forming) (EC 6.2.1.1), encoded by SYNW1013.
- acetyl phosphate(2-) + ADP <-> acetate + ATP in the intracellular. ATP:acetate phosphotransferase (EC 2.7.2.1, 2.7.2.15), encoded by SYNW0155.
- H(+) + NADH(2-) + 3-phospho-hydroxypyruvate <-> 3-phospho-D-glycerate + NAD(+) in the intracellular. 3-Phospho-D-glycerate:NAD+ 2-oxidoreductase (EC 1.1.1.95), encoded by SYNW0533.
- 3-phospho-D-glycerate <-> 2-phospho-D-glycerate in the intracellular. 2-Phospho-D-glycerate 2,3-phosphomutase (EC 5.4.2.1, 5.4.2.4), encoded by SYNW0519 or SYNW0746 or SYNW1763.
- H2O + phosphoenolpyruvate <-> 2-phospho-D-glycerate in the intracellular. 2-phospho-D-glycerate hydro-lyase (phosphoenolpyruvate-forming) (EC 4.2.1.11), encoded by SYNW2348.
- H(+) + oxaloacetate + phosphate <-> CO(2) + H2O + phosphoenolpyruvate in the intracellular. phosphate:oxaloacetate carboxy-lyase (adding phosphate;phosphoenolpyruvate-forming) (EC 4.1.1.31), encoded by SYNW2047.
- H(+) + CO(2) + reduced ferredoxin + acetyl-CoA(4-) <-> CoA + oxidized ferredoxin + pyruvate in the intracellular. pyruvate:ferredoxin 2-oxidoreductase (CoA-acetylating) (EC 1.2.7.-, 1.2.7.1), encoded by SYNW0671 or SYNW1055 or SYNW1620 or SYNW1630.
- H2O + pyruvate + ATP <-> 2 H(+) + AMP + phosphoenolpyruvate + phosphate in the intracellular. ATP:pyruvate,water phosphotransferase (EC 2.7.9.2), encoded by SYNW1298.
- (2R)-2-O-phosphonato-3-sulfonatolactate(4-) + H2O <-> (R)-3-sulfolactate + phosphate in the intracellular. (R)-2-phospho-3-sulfolactate phosphohydrolase (EC 3.1.3.71), encoded by SYNW1007.
- L-serine + glyoxylate <-> glycine + 3-hydroxypyruvate in the intracellular. L-Serine:glyoxylate aminotransferase (EC 2.6.1.45), encoded by SYNW1075 or SYNW0259.
- (6R)-5,10-methylenetetrahydrofolate + H2O + glycine <-> L-serine + (6S)-5,6,7,8-tetrahydrofolate in the intracellular. 5,10-Methylenetetrahydrofolate:glycine hydroxymethyltransferase (EC 2.1.2.1), encoded by SYNW0259 or SYNW2425.
- H2O + glycine + 5,10-methylenetetrahydromethanopterin(3-) <-> L-serine + 5,6,7,8-tetrahydromethanopterin(3-) in the intracellular. 5,10-methylenetetrahydromethanopterin:glycine hydroxymethyltransferase (EC 2.1.2.-, 2.1.2.1), encoded by SYNW0259.

Genes: SYNW0791, SYNW2348, SYNW0519, SYNW0746, SYNW1763, SYNW1116, SYNW1013, SYNW1075, SYNW0259, SYNW0533, SYNW2425, SYNW0155, SYNW2047, SYNW1007, SYNW0671, SYNW1055, SYNW1620, SYNW1630, SYNW1298